One subsystem of Path2Models BMID000000142637, a genome-scale metabolic model of Streptomyces sp. PAMC26508: 19 reactions and 13 genes.
The model assigns no subsystems; reactions are grouped by the KEGG pathway of their KEGG reaction, so a group may be only a fragment of its pathway. Arrows are two-way because the pipeline did not curate directions.

1. L-aspartate:oxygen oxidoreductase, EC 1.4.3.16
   H(+) + hydrogen peroxide + Iminoaspartate <-> dioxygen + L-aspartate(1-)  (intracellular)
   Genes: F750_3245
   KEGG R00481

2. L-aspartate:NADP+ oxidoreductase (deaminating), EC 1.4.1.21
   H(+) + H(+) + Iminoaspartate + NADPH <-> L-aspartate(1-) + NADP(+)  (intracellular)
   Genes: F750_3245
   KEGG R07407

3. L-aspartate:NAD+ oxidoreductase (deaminating), EC 1.4.1.21
   H(+) + H(+) + NADH(2-) + Iminoaspartate <-> L-aspartate(1-) + NAD(+)  (intracellular)
   Genes: F750_3245
   KEGG R07410

4. Deamido-NAD+:L-glutamine amido-ligase (AMP-forming), EC 6.3.1.5, 6.3.5.1
   H2O + ATP + deamido-NAD(2-) + L-glutamine zwitterion <-> H(+) + diphosphate(3-) + AMP + NAD(+) + L-glutamate  (intracellular)
   Genes: F750_2104 or F750_4073
   KEGG R00257

5. deamido-NAD+:ammonia ligase (AMP-forming), EC 6.3.1.5, 6.3.5.1
   H(+) + diphosphate(3-) + AMP + NAD(+) <-> NH4(+) + ATP + deamido-NAD(2-)  (intracellular)
   Genes: F750_4073 or F750_2104
   KEGG R00189

6. Deamino-NAD+ nucleotidohydrolase, EC 3.6.1.22, 3.6.1.9
   H2O + deamido-NAD(2-) <-> 2 H(+) + AMP + nicotinate beta-D-ribonucleotide  (intracellular)
   Genes: F750_4712
   KEGG R03004

7. Nicotinate-nucleotide:pyrophosphate phosphoribosyltransferase (carboxylating), EC 2.4.2.19
   2 H(+) + 5-phosphoribosyl diphosphate + quinolinate(2-) <-> diphosphate(3-) + CO(2) + nicotinate beta-D-ribonucleotide  (intracellular)
   Genes: F750_3244
   KEGG R03348

8. Nicotinate D-ribonucleotide phosphohydrolase, EC 3.1.3.5
   nicotinate beta-D-ribonucleotide + H2O <-> beta-D-ribosylnicotinate + phosphate  (intracellular)
   Genes: F750_3897
   KEGG R03346

9. Nicotinate D-ribonucleoside:orthophosphate ribosyltransferase, EC 2.4.2.1
   H(+) + nicotinate + alpha-D-ribose 1-phosphate(2-) <-> beta-D-ribosylnicotinate + phosphate  (intracellular)
   Genes: F750_4462
   KEGG R02295

10. ATP:nicotinamide-nucleotide adenylyltransferase, EC 2.7.7.1, 2.7.7.18
   H(+) + nicotinate beta-D-ribonucleotide + ATP <-> diphosphate(3-) + deamido-NAD(2-)  (intracellular)
   Genes: F750_2402
   KEGG R03005

11. Nicotinate D-ribonucleotide:diphosphate phosphoribosyltransferase, EC 2.4.2.11
   H(+) + nicotinate + 5-phosphoribosyl diphosphate <-> diphosphate(3-) + nicotinate beta-D-ribonucleotide  (intracellular)
   Genes: F750_0285 or F750_2743
   KEGG R01724

12. ATP:nicotinamide-nucleotide adenylyltransferase, EC 2.7.7.1, 2.7.7.18
   H(+) + ATP + beta-nicotinamide D-ribonucleotide <-> diphosphate(3-) + NAD(+)  (intracellular)
   Genes: F750_2402
   KEGG R00137

13. NAD+ phosphohydrolase, EC 3.6.1.22, 3.6.1.9, 6.5.1.2
   H2O + NAD(+) <-> 2 H(+) + AMP + beta-nicotinamide D-ribonucleotide  (intracellular)
   Genes: F750_4712
   KEGG R00103

14. Nicotinamide ribonucleotide phosphohydrolase, EC 3.1.3.5
   H2O + beta-nicotinamide D-ribonucleotide <-> beta-nicotinamide D-riboside + phosphate  (intracellular)
   Genes: F750_3897
   KEGG R02323

15. N-Ribosylnicotinamide:orthophosphate ribosyltransferase, EC 2.4.2.1
   H(+) + nicotinamide + alpha-D-ribose 1-phosphate(2-) <-> beta-nicotinamide D-riboside + phosphate  (intracellular)
   Genes: F750_4462
   KEGG R02294

16. ATP:NAD+ 2'-phosphotransferase, EC 2.7.1.23
   H(+) + NADP(+) + ADP <-> ATP + NAD(+)  (intracellular)
   Genes: F750_1638
   KEGG R00104

17. NADPH:NAD+ oxidoreductase, EC 1.6.1.1, 1.6.1.2
   NADPH + NAD(+) <-> NADH(2-) + NADP(+)  (intracellular)
   Genes: F750_1638
   KEGG R00112

18. Nicotinamide amidohydrolase, EC 3.5.1.19
   H2O + nicotinamide <-> NH4(+) + nicotinate  (intracellular)
   Genes: F750_2744
   KEGG R01268

19. glycerone phosphate:iminosuccinate alkyltransferase (cyclizing), EC 2.5.1.72
   Iminoaspartate + glycerone phosphate <-> 2 H2O + quinolinate(2-) + phosphate  (intracellular)
   Genes: F750_2022
   KEGG R04292

Subsystem: Nicotinate and nicotinamide metabolism